# Biosynthesis of amino acids - Streptomyces sp. CNQ-509
KEGG pathway strc01230
Organism: Streptomyces sp. CNQ-509 (Prokaryotes > Bacteria > Actinomycetota > Streptomyces)
Derived from the reference map by orthology, which does not show that the pathway is active here.
Class: Pathway map

Valine/isoleucine biosynthesis, pyruvate => valine / 2-oxobutanoate => isoleucine (module M00019, complete in this genome):
1) Pyruvate => (S)-2-Acetolactate. (S)-2-Acetolactate + CO2 <=> 2 Pyruvate (R00226, EC 2.2.1.6). Catalysed by acetolactate synthase I/II/III large subunit: AA958_25555, AA958_31720; acetolactate synthase I/III small subunit: AA958_25560.
2) (S)-2-Acetolactate <=> 3-Hydroxy-3-methyl-2-oxobutanoic acid (R05071, EC 1.1.1.86). Catalysed by ketol-acid reductoisomerase: AA958_25565.
3) 3-Hydroxy-3-methyl-2-oxobutanoic acid => (R)-2,3-Dihydroxy-3-methylbutanoate. (R)-2,3-Dihydroxy-3-methylbutanoate + NADP+ <=> 3-Hydroxy-3-methyl-2-oxobutanoic acid + NADPH + H+ (R04440, EC 1.1.1.86). Catalysed by ketol-acid reductoisomerase: AA958_25565.
  Alternative to steps 2-3: (S)-2-Acetolactate => (R)-2,3-Dihydroxy-3-methylbutanoate. (R)-2,3-Dihydroxy-3-methylbutanoate + NADP+ <=> (S)-2-Acetolactate + NADPH + H+ (R04439, EC 1.1.1.86). Catalysed by ketol-acid reductoisomerase: AA958_25565.
4) (R)-2,3-Dihydroxy-3-methylbutanoate => 3-Methyl-2-oxobutanoic acid. (R)-2,3-Dihydroxy-3-methylbutanoate <=> 3-Methyl-2-oxobutanoic acid + H2O (R04441, EC 4.2.1.9). Catalysed by dihydroxy-acid dehydratase: AA958_17880.
5) 3-Methyl-2-oxobutanoic acid <=> L-Valine. L-Valine + 2-Oxoglutarate <=> 3-Methyl-2-oxobutanoic acid + L-Glutamate (R01214, EC 2.6.1.42). Catalysed by branched-chain amino acid aminotransferase: AA958_03420, AA958_25620.
6) New starting compound: 2-Oxobutanoate => (S)-2-Aceto-2-hydroxybutanoate. Pyruvate + 2-Oxobutanoate <=> (S)-2-Aceto-2-hydroxybutanoate + CO2 (R08648, EC 2.2.1.6). Catalysed by acetolactate synthase I/II/III large subunit: AA958_25555, AA958_31720; acetolactate synthase I/III small subunit: AA958_25560.
7) (S)-2-Aceto-2-hydroxybutanoate <=> (R)-3-Hydroxy-3-methyl-2-oxopentanoate (R05069, EC 1.1.1.86). Catalysed by ketol-acid reductoisomerase: AA958_25565.
8) (R)-3-Hydroxy-3-methyl-2-oxopentanoate => (R)-2,3-Dihydroxy-3-methylpentanoate. (R)-2,3-Dihydroxy-3-methylpentanoate + NADP+ <=> (R)-3-Hydroxy-3-methyl-2-oxopentanoate + NADPH + H+ (R05068, EC 1.1.1.86). Catalysed by ketol-acid reductoisomerase: AA958_25565.
9) (R)-2,3-Dihydroxy-3-methylpentanoate => (S)-3-Methyl-2-oxopentanoic acid. (R)-2,3-Dihydroxy-3-methylpentanoate <=> (S)-3-Methyl-2-oxopentanoic acid + H2O (R05070, EC 4.2.1.9). Catalysed by dihydroxy-acid dehydratase: AA958_17880.
10) (S)-3-Methyl-2-oxopentanoic acid <=> L-Isoleucine. L-Isoleucine + 2-Oxoglutarate <=> (S)-3-Methyl-2-oxopentanoic acid + L-Glutamate (R02199, EC 2.6.1.42). Catalysed by branched-chain amino acid aminotransferase: AA958_03420, AA958_25620.

Lysine biosynthesis, succinyl-DAP pathway, aspartate => lysine (module M00016, complete in this genome):
1) L-Aspartate => 4-Phospho-L-aspartate. ATP + L-Aspartate <=> ADP + 4-Phospho-L-aspartate (R00480, EC 2.7.2.4). Catalysed by aspartate kinase: AA958_14675.
2) 4-Phospho-L-aspartate => L-Aspartate 4-semialdehyde. L-Aspartate 4-semialdehyde + Orthophosphate + NADP+ <=> 4-Phospho-L-aspartate + NADPH + H+ (R02291, EC 1.2.1.11). Catalysed by aspartate-semialdehyde dehydrogenase: AA958_09745.
3) L-Aspartate 4-semialdehyde => (2S,4S)-4-Hydroxy-2,3,4,5-tetrahydrodipicolinate. L-Aspartate 4-semialdehyde + Pyruvate <=> (2S,4S)-4-Hydroxy-2,3,4,5-tetrahydrodipicolinate + H2O (R10147, EC 4.3.3.7). Catalysed by 4-hydroxy-tetrahydrodipicolinate synthase: AA958_04490, AA958_05490, AA958_26425.
4) (2S,4S)-4-Hydroxy-2,3,4,5-tetrahydrodipicolinate => 2,3,4,5-Tetrahydrodipicolinate. 2,3,4,5-Tetrahydrodipicolinate + NAD+ + H2O <=> (2S,4S)-4-Hydroxy-2,3,4,5-tetrahydrodipicolinate + NADH + H+ (R04198, EC 1.17.1.8). Catalysed by 4-hydroxy-tetrahydrodipicolinate reductase: AA958_26405. Alternatively: 2,3,4,5-Tetrahydrodipicolinate + NADP+ + H2O <=> (2S,4S)-4-Hydroxy-2,3,4,5-tetrahydrodipicolinate + NADPH + H+ (R04199, EC 1.17.1.8). Catalysed by 4-hydroxy-tetrahydrodipicolinate reductase: AA958_26405.
5) 2,3,4,5-Tetrahydrodipicolinate => N-Succinyl-2-L-amino-6-oxoheptanedioate. Succinyl-CoA + 2,3,4,5-Tetrahydrodipicolinate + H2O <=> CoA + N-Succinyl-2-L-amino-6-oxoheptanedioate (R04365, EC 2.3.1.117). Catalysed by 2,3,4,5-tetrahydropyridine-2,6-dicarboxylate N-succinyltransferase: AA958_05545.
6) N-Succinyl-2-L-amino-6-oxoheptanedioate => N-Succinyl-LL-2,6-diaminoheptanedioate. N-Succinyl-LL-2,6-diaminoheptanedioate + 2-Oxoglutarate <=> N-Succinyl-2-L-amino-6-oxoheptanedioate + L-Glutamate (R04475, EC 2.6.1.17). Catalysed by acetylornithine/N-succinyldiaminopimelate aminotransferase: AA958_03630; N-succinyldiaminopimelate aminotransferase: AA958_17710.
7) N-Succinyl-LL-2,6-diaminoheptanedioate => LL-2,6-Diaminoheptanedioate. N-Succinyl-LL-2,6-diaminoheptanedioate + H2O <=> Succinate + LL-2,6-Diaminoheptanedioate (R02734, EC 3.5.1.18). Catalysed by succinyl-diaminopimelate desuccinylase: AA958_23250.
8) LL-2,6-Diaminoheptanedioate <=> meso-2,6-Diaminoheptanedioate (R02735, EC 5.1.1.7). Catalysed by diaminopimelate epimerase: AA958_26580.
9) meso-2,6-Diaminoheptanedioate => L-Lysine. meso-2,6-Diaminoheptanedioate <=> L-Lysine + CO2 (R00451, EC 4.1.1.20). Catalysed by diaminopimelate decarboxylase: AA958_11555, AA958_24775, AA958_33065.

Histidine biosynthesis, PRPP => histidine (module M00026, complete in this genome):
1) 5-Phospho-alpha-D-ribose 1-diphosphate => 1-(5-Phospho-D-ribosyl)-ATP. 1-(5-Phospho-D-ribosyl)-ATP + Diphosphate <=> ATP + 5-Phospho-alpha-D-ribose 1-diphosphate (R01071, EC 2.4.2.17). Catalysed by ATP phosphoribosyltransferase: AA958_33370.
2) 1-(5-Phospho-D-ribosyl)-ATP => Phosphoribosyl-AMP. 1-(5-Phospho-D-ribosyl)-ATP + H2O <=> Phosphoribosyl-AMP + Diphosphate (R04035, EC 3.6.1.31). Catalysed by phosphoribosyl-ATP pyrophosphohydrolase: hisE (AA958_33365).
3) Phosphoribosyl-AMP => 5-(5-Phospho-D-ribosylaminoformimino)-1-(5-phosphoribosyl)-imidazole-4-carboxamide. Phosphoribosyl-AMP + H2O <=> 5-(5-Phospho-D-ribosylaminoformimino)-1-(5-phosphoribosyl)-imidazole-4-carboxamide (R04037, EC 3.5.4.19). Catalysed by phosphoribosyl-AMP cyclohydrolase: AA958_06185.
4) 5-(5-Phospho-D-ribosylaminoformimino)-1-(5-phosphoribosyl)-imidazole-4-carboxamide <=> N-(5'-Phospho-D-1'-ribulosylformimino)-5-amino-1-(5''-phospho-D-ribosyl)-4-imidazolecarboxamide (R04640, EC 5.3.1.16). Catalysed by phosphoribosyl isomerase A: AA958_06370.
5) N-(5'-Phospho-D-1'-ribulosylformimino)-5-amino-1-(5''-phospho-D-ribosyl)-4-imidazolecarboxamide => D-erythro-1-(Imidazol-4-yl)glycerol 3-phosphate. N-(5'-Phospho-D-1'-ribulosylformimino)-5-amino-1-(5''-phospho-D-ribosyl)-4-imidazolecarboxamide + L-Glutamine <=> D-erythro-1-(Imidazol-4-yl)glycerol 3-phosphate + 1-(5'-Phosphoribosyl)-5-amino-4-imidazolecarboxamide + L-Glutamate (R04558, EC 4.3.2.10). Catalysed by imidazole glycerol-phosphate synthase subunit HisF: AA958_06360; imidazole glycerol-phosphate synthase subunit HisH: AA958_06375.
6) D-erythro-1-(Imidazol-4-yl)glycerol 3-phosphate => 3-(Imidazol-4-yl)-2-oxopropyl phosphate. D-erythro-1-(Imidazol-4-yl)glycerol 3-phosphate <=> 3-(Imidazol-4-yl)-2-oxopropyl phosphate + H2O (R03457, EC 4.2.1.19). Catalysed by imidazoleglycerol-phosphate dehydratase: AA958_06385.
7) 3-(Imidazol-4-yl)-2-oxopropyl phosphate => L-Histidinol phosphate. L-Histidinol phosphate + 2-Oxoglutarate <=> 3-(Imidazol-4-yl)-2-oxopropyl phosphate + L-Glutamate (R03243, EC 2.6.1.9). Catalysed by histidinol-phosphate aminotransferase: AA958_05400, AA958_06390, AA958_15940.
8) L-Histidinol phosphate => L-Histidinol. L-Histidinol phosphate + H2O <=> L-Histidinol + Orthophosphate (R03013, EC 3.1.3.15). Catalysed by histidinol-phosphatase: AA958_23565.
9) L-Histidinol => L-Histidinal. L-Histidinol + NAD+ <=> L-Histidinal + NADH + H+ (R03012, EC 1.1.1.23). Catalysed by histidinol dehydrogenase: AA958_06395.
10) L-Histidinal => L-Histidine. L-Histidinal + H2O + NAD+ <=> L-Histidine + NADH + H+ (R01163, EC 1.1.1.23). Catalysed by histidinol dehydrogenase: AA958_06395.

Glycolysis, core module involving three-carbon compounds (module M00002, complete in this genome):
1) Glycerone phosphate <=> D-Glyceraldehyde 3-phosphate. D-Glyceraldehyde 3-phosphate <=> Glycerone phosphate (R01015, EC 5.3.1.1). Catalysed by triosephosphate isomerase (TIM): AA958_05685.
2) D-Glyceraldehyde 3-phosphate <=> 3-Phospho-D-glyceroyl phosphate. D-Glyceraldehyde 3-phosphate + Orthophosphate + NAD+ <=> 3-Phospho-D-glyceroyl phosphate + NADH + H+ (R01061, EC 1.2.1.12). Catalysed by glyceraldehyde 3-phosphate dehydrogenase (phosphorylating): AA958_05695, AA958_22295, AA958_29085.
3) 3-Phospho-D-glyceroyl phosphate <=> 3-Phospho-D-glycerate. ATP + 3-Phospho-D-glycerate <=> ADP + 3-Phospho-D-glyceroyl phosphate (R01512, EC 2.7.2.3). Catalysed by phosphoglycerate kinase: pgk (AA958_05690).
4) 3-Phospho-D-glycerate <=> 2-Phospho-D-glycerate. 2-Phospho-D-glycerate <=> 3-Phospho-D-glycerate (R01518, EC 5.4.2.11, 5.4.2.12). Catalysed by 2,3-bisphosphoglycerate-dependent phosphoglycerate mutase: AA958_13490; 2,3-bisphosphoglycerate-independent phosphoglycerate mutase: AA958_29480.
5) 2-Phospho-D-glycerate <=> Phosphoenolpyruvate. 2-Phospho-D-glycerate <=> Phosphoenolpyruvate + H2O (R00658, EC 4.2.1.11). Catalysed by enolase 1/2/3: eno (AA958_11730).
6) Phosphoenolpyruvate => Pyruvate. ATP + Pyruvate <=> ADP + Phosphoenolpyruvate (R00200, EC 2.7.1.40). Catalysed by pyruvate kinase: AA958_06020, AA958_25095.

Threonine biosynthesis, aspartate => homoserine => threonine (module M00018, complete in this genome):
1) L-Aspartate => 4-Phospho-L-aspartate. Reaction R00480 (AA958_14675), as in step 1 of module M00016.
2) 4-Phospho-L-aspartate => L-Aspartate 4-semialdehyde. Reaction R02291 (AA958_09745), as in step 2 of module M00016.
3) L-Aspartate 4-semialdehyde => L-Homoserine. L-Homoserine + NAD+ <=> L-Aspartate 4-semialdehyde + NADH + H+ (R01773, EC 1.1.1.3). Catalysed by homoserine dehydrogenase: AA958_24780. Alternatively: L-Homoserine + NADP+ <=> L-Aspartate 4-semialdehyde + NADPH + H+ (R01775, EC 1.1.1.3). Catalysed by homoserine dehydrogenase: AA958_24780.
4) L-Homoserine => O-Phospho-L-homoserine. ATP + L-Homoserine <=> ADP + O-Phospho-L-homoserine (R01771, EC 2.7.1.39). Catalysed by homoserine kinase: AA958_24795.
5) O-Phospho-L-homoserine => L-Threonine. O-Phospho-L-homoserine + H2O <=> L-Threonine + Orthophosphate (R01466, EC 4.2.3.1). Catalysed by threonine synthase: AA958_19780, AA958_24785, AA958_32370.

Ornithine biosynthesis, glutamate => ornithine (module M00028, complete in this genome):
1) L-Glutamate => N-Acetyl-L-glutamate. Acetyl-CoA + L-Glutamate <=> CoA + N-Acetyl-L-glutamate (R00259, EC 2.3.1.1). Catalysed by amino-acid N-acetyltransferase: AA958_18255; glutamate N-acetyltransferase / amino-acid N-acetyltransferase: AA958_03640; N-acetylglutamate synthase: AA958_23225, AA958_33150.
2) N-Acetyl-L-glutamate => N-Acetyl-L-glutamate 5-phosphate. ATP + N-Acetyl-L-glutamate <=> ADP + N-Acetyl-L-glutamate 5-phosphate (R02649, EC 2.7.2.8). Catalysed by acetylglutamate kinase: AA958_03635.
3) N-Acetyl-L-glutamate 5-phosphate => N-Acetyl-L-glutamate 5-semialdehyde. N-Acetyl-L-glutamate 5-semialdehyde + Orthophosphate + NADP+ <=> N-Acetyl-L-glutamate 5-phosphate + NADPH + H+ (R03443, EC 1.2.1.38). Catalysed by N-acetyl-gamma-glutamyl-phosphate reductase: AA958_03645.
4) N-Acetyl-L-glutamate 5-semialdehyde => N-Acetylornithine. N-Acetylornithine + 2-Oxoglutarate <=> N-Acetyl-L-glutamate 5-semialdehyde + L-Glutamate (R02283, EC 2.6.1.11). Catalysed by acetylornithine/N-succinyldiaminopimelate aminotransferase: AA958_03630.
5) N-Acetylornithine => L-Ornithine. N-Acetylornithine + L-Glutamate <=> L-Ornithine + N-Acetyl-L-glutamate (R02282, EC 2.3.1.35). Catalysed by glutamate N-acetyltransferase / amino-acid N-acetyltransferase: AA958_03640.

Pentose phosphate pathway, non-oxidative phase, fructose-6P => ribose-5P (module M00007, complete in this genome):
1) D-Fructose 6-phosphate + D-Glyceraldehyde 3-phosphate <=> D-Erythrose 4-phosphate + D-Xylulose 5-phosphate (R01067, EC 2.2.1.1). Catalysed by transketolase: AA958_04365, AA958_05625, AA958_32315.
2) D-Erythrose 4-phosphate + D-Fructose 6-phosphate <=> Sedoheptulose 7-phosphate + D-Glyceraldehyde 3-phosphate. Sedoheptulose 7-phosphate + D-Glyceraldehyde 3-phosphate <=> D-Erythrose 4-phosphate + D-Fructose 6-phosphate (R08575, EC 2.2.1.2). Catalysed by transaldolase: AA958_05630.
3) Sedoheptulose 7-phosphate + D-Glyceraldehyde 3-phosphate <=> D-Ribose 5-phosphate + D-Xylulose 5-phosphate (R01641, EC 2.2.1.1). Catalysed by transketolase: AA958_04365, AA958_05625, AA958_32315.
4) D-Xylulose 5-phosphate <=> D-Ribulose 5-phosphate. D-Ribulose 5-phosphate <=> D-Xylulose 5-phosphate (R01529, EC 5.1.3.1). Catalysed by ribulose-phosphate 3-epimerase: AA958_03050.
5) D-Ribulose 5-phosphate <=> D-Ribose 5-phosphate. D-Ribose 5-phosphate <=> D-Ribulose 5-phosphate (R01056, EC 5.3.1.6). Catalysed by ribose 5-phosphate isomerase B: AA958_09710.

Serine biosynthesis, glycerate-3P => serine (module M00020, complete in this genome):
1) 3-Phospho-D-glycerate <=> 3-Phosphonooxypyruvate. 3-Phospho-D-glycerate + NAD+ <=> 3-Phosphonooxypyruvate + NADH + H+ (R01513, EC 1.1.1.95). Catalysed by D-3-phosphoglycerate dehydrogenase / 2-oxoglutarate reductase: AA958_25570, AA958_27380, AA958_27940.
2) 3-Phosphonooxypyruvate <=> O-Phospho-L-serine. O-Phospho-L-serine + 2-Oxoglutarate <=> 3-Phosphonooxypyruvate + L-Glutamate (R04173, EC 2.6.1.52). Catalysed by phosphoserine aminotransferase: AA958_13170.
3) O-Phospho-L-serine => L-Serine. O-Phospho-L-serine + H2O <=> L-Serine + Orthophosphate (R00582, EC 3.1.3.3). Catalysed by phosphoserine phosphatase: AA958_05090, AA958_15920.

Citrate cycle, first carbon oxidation, oxaloacetate => 2-oxoglutarate (module M00010, complete in this genome):
1) Oxaloacetate + Acetyl-CoA => Citrate. Citrate + CoA <=> Acetyl-CoA + H2O + Oxaloacetate (R00351, EC 2.3.3.1). Catalysed by citrate synthase: AA958_02410, AA958_02415, AA958_10215, AA958_13120.
2) Citrate => Isocitrate. Citrate <=> cis-Aconitate + H2O (R01325, EC 4.2.1.3). Catalysed by aconitate hydratase A / 2-methylisocitrate dehydratase: acnA (AA958_27755). Then: Isocitrate <=> cis-Aconitate + H2O (R01900, EC 4.2.1.3). Catalysed by aconitate hydratase A / 2-methylisocitrate dehydratase: acnA. Alternatively: Citrate <=> Isocitrate (R01324, EC 4.2.1.3). Catalysed by aconitate hydratase A / 2-methylisocitrate dehydratase: acnA.
3) Isocitrate => 2-Oxoglutarate. Isocitrate + NADP+ <=> Oxalosuccinate + NADPH + H+ (R01899, EC 1.1.1.42). Catalysed by isocitrate dehydrogenase: AA958_33290. Then: Oxalosuccinate <=> 2-Oxoglutarate + CO2 (R00268, EC 1.1.1.42). Catalysed by isocitrate dehydrogenase: AA958_33290. Alternatively: Isocitrate + NADP+ <=> 2-Oxoglutarate + CO2 + NADPH + H+ (R00267, EC 1.1.1.42). Catalysed by isocitrate dehydrogenase: AA958_33290.

Proline biosynthesis, glutamate => proline (module M00015, complete in this genome):
1) L-Glutamate => L-Glutamyl 5-phosphate. ATP + L-Glutamate <=> ADP + L-Glutamyl 5-phosphate (R00239, EC 2.7.2.11). Catalysed by glutamate 5-kinase: AA958_09515.
2) L-Glutamyl 5-phosphate => L-Glutamate 5-semialdehyde. L-Glutamate 5-semialdehyde + Orthophosphate + NADP+ <=> L-Glutamyl 5-phosphate + NADPH + H+ (R03313, EC 1.2.1.41). Catalysed by glutamate-5-semialdehyde dehydrogenase: AA958_09505.
3) L-Glutamate 5-semialdehyde => (S)-1-Pyrroline-5-carboxylate. L-Glutamate 5-semialdehyde <=> (S)-1-Pyrroline-5-carboxylate + H2O (R03314). Non-enzymatic.
4) (S)-1-Pyrroline-5-carboxylate => L-Proline. L-Proline + NADP+ <=> (S)-1-Pyrroline-5-carboxylate + NADPH + H+ (R01251, EC 1.5.1.2). Catalysed by pyrroline-5-carboxylate reductase: AA958_17925.

Arginine biosynthesis, ornithine => arginine (module M00844, complete in this genome):
1) Carbamoyl phosphate + L-Ornithine => L-Citrulline. Carbamoyl phosphate + L-Ornithine <=> Orthophosphate + L-Citrulline (R01398, EC 2.1.3.3). Catalysed by ornithine carbamoyltransferase: AA958_27695.
2) L-Citrulline + L-Aspartate => N-(L-Arginino)succinate. ATP + L-Citrulline + L-Aspartate <=> AMP + Diphosphate + N-(L-Arginino)succinate (R01954, EC 6.3.4.5). Catalysed by argininosuccinate synthase: AA958_03590.
3) N-(L-Arginino)succinate => L-Arginine + Fumarate. N-(L-Arginino)succinate <=> Fumarate + L-Arginine (R01086, EC 4.3.2.1). Catalysed by argininosuccinate lyase: AA958_03585.

Cysteine biosynthesis, homocysteine + serine => cysteine (module M00338, complete in this genome):
1) L-Serine + L-Homocysteine => L-Cystathionine. L-Serine + L-Homocysteine <=> L-Cystathionine + H2O (R01290, EC 4.2.1.22). Catalysed by cystathionine beta-synthase: AA958_11655.
2) L-Cystathionine => L-Cysteine. L-Cystathionine + H2O <=> L-Cysteine + Ammonia + 2-Oxobutanoate (R01001, EC 4.4.1.1). Catalysed by cystathionine gamma-lyase: AA958_15905.

Methionine biosynthesis, aspartate => homoserine => methionine (module M00017, partly present):
1) L-Aspartate => 4-Phospho-L-aspartate. Reaction R00480 (AA958_14675), as in step 1 of module M00016.
2) 4-Phospho-L-aspartate => L-Aspartate 4-semialdehyde. Reaction R02291 (AA958_09745), as in step 2 of module M00016.
3) L-Aspartate 4-semialdehyde => L-Homoserine. Reaction R01773 (AA958_24780), as in step 3 of module M00018. Alternatively: Reaction R01775 (AA958_24780), as in step 3 of module M00018.
4) L-Homoserine => O-Succinyl-L-homoserine. Reaction R01777. No gene is listed for this step.
5) O-Succinyl-L-homoserine => L-Cystathionine. O-Succinyl-L-homoserine + L-Cysteine <=> L-Cystathionine + Succinate (R03260, EC 2.5.1.48). Catalysed by cystathionine gamma-synthase: AA958_03355, AA958_22340.
6) From the product of step 3: L-Homoserine => O-Phospho-L-homoserine. Reaction R01771 (AA958_24795), as in step 4 of module M00018.
7) O-Phospho-L-homoserine => L-Cystathionine. Reaction R13363. No gene is listed for this step.
8) L-Cystathionine => L-Homocysteine. L-Cystathionine + H2O <=> L-Homocysteine + Ammonia + Pyruvate (R01286, EC 4.4.1.13). Catalysed by cysteine-S-conjugate beta-lyase: AA958_04565.
9) L-Homocysteine => L-Methionine. 5-Methyltetrahydrofolate + L-Homocysteine <=> Tetrahydrofolate + L-Methionine (R00946, EC 2.1.1.13). Catalysed by 5-methyltetrahydrofolate--homocysteine methyltransferase: AA958_04060.

Shikimate pathway, phosphoenolpyruvate + erythrose-4P => chorismate (module M00022, partly present):
1) Phosphoenolpyruvate + D-Erythrose 4-phosphate => 2-Dehydro-3-deoxy-D-arabino-heptonate 7-phosphate. Phosphoenolpyruvate + D-Erythrose 4-phosphate + H2O <=> 2-Dehydro-3-deoxy-D-arabino-heptonate 7-phosphate + Orthophosphate (R01826, EC 2.5.1.54). Catalysed by 3-deoxy-7-phosphoheptulonate synthase: AA958_06680, AA958_30765.
2) 2-Dehydro-3-deoxy-D-arabino-heptonate 7-phosphate => 3-Dehydroquinate. 2-Dehydro-3-deoxy-D-arabino-heptonate 7-phosphate <=> 3-Dehydroquinate + Orthophosphate (R03083, EC 4.2.3.4). Catalysed by 3-dehydroquinate synthase: AA958_03185.
3) 3-Dehydroquinate => 3-Dehydroshikimate. 3-Dehydroquinate <=> 3-Dehydroshikimate + H2O (R03084, EC 4.2.1.10). Catalysed by 3-dehydroquinate dehydratase II: AA958_03180.
4) 3-Dehydroshikimate => Shikimate. Reaction R02413. No gene is listed for this step.
5) Shikimate => Shikimate 3-phosphate. ATP + Shikimate <=> ADP + Shikimate 3-phosphate (R02412, EC 2.7.1.71). Catalysed by shikimate kinase: AA958_03190.
6) Shikimate 3-phosphate => 5-O-(1-Carboxyvinyl)-3-phosphoshikimate. Phosphoenolpyruvate + Shikimate 3-phosphate <=> Orthophosphate + 5-O-(1-Carboxyvinyl)-3-phosphoshikimate (R03460, EC 2.5.1.19). Catalysed by 3-phosphoshikimate 1-carboxyvinyltransferase: AA958_23585, AA958_29475.
7) 5-O-(1-Carboxyvinyl)-3-phosphoshikimate => Chorismate. 5-O-(1-Carboxyvinyl)-3-phosphoshikimate <=> Chorismate + Orthophosphate (R01714, EC 4.2.3.5). Catalysed by chorismate synthase: AA958_03195.

Tryptophan biosynthesis, chorismate => tryptophan (module M00023, partly present):
1) Chorismate => Anthranilate. Chorismate + Ammonia <=> Anthranilate + Pyruvate + H2O (R00985, EC 4.1.3.27). Catalysed by anthranilate synthase component I: AA958_06180. Alternatively: Chorismate + L-Glutamine <=> Anthranilate + Pyruvate + L-Glutamate (R00986, EC 4.1.3.27). Catalysed by anthranilate synthase component I: AA958_06180.
2) Anthranilate => N-(5-Phospho-D-ribosyl)anthranilate. N-(5-Phospho-D-ribosyl)anthranilate + Diphosphate <=> Anthranilate + 5-Phospho-alpha-D-ribose 1-diphosphate (R01073, EC 2.4.2.18). Catalysed by anthranilate phosphoribosyltransferase: AA958_06815.
3) N-(5-Phospho-D-ribosyl)anthranilate <=> 1-(2-Carboxyphenylamino)-1-deoxy-D-ribulose 5-phosphate (R03509, EC 5.3.1.24). Catalysed by phosphoribosyl isomerase A: AA958_06370.
4) 1-(2-Carboxyphenylamino)-1-deoxy-D-ribulose 5-phosphate => Indoleglycerol phosphate. 1-(2-Carboxyphenylamino)-1-deoxy-D-ribulose 5-phosphate <=> Indoleglycerol phosphate + CO2 + H2O (R03508, EC 4.1.1.48). Catalysed by indole-3-glycerol phosphate synthase: AA958_00535, AA958_06160.
5) Indoleglycerol phosphate => L-Tryptophan. L-Serine + Indoleglycerol phosphate <=> L-Tryptophan + D-Glyceraldehyde 3-phosphate + H2O (R02722, EC 4.2.1.20). Catalysed by tryptophan synthase alpha chain: AA958_06150; tryptophan synthase beta chain: AA958_06155.

Phenylalanine biosynthesis, chorismate => phenylpyruvate => phenylalanine (module M00024, partly present):
1) Chorismate <=> Prephenate (R01715, EC 5.4.99.5). Catalysed by chorismate mutase: AA958_06050; chorismate mutase: AA958_21605.
2) Prephenate => Phenylpyruvate. Prephenate <=> Phenylpyruvate + H2O + CO2 (R01373, EC 4.2.1.51). Catalysed by prephenate dehydratase: AA958_15720.
3) Phenylpyruvate => L-Phenylalanine. L-Phenylalanine + 2-Oxoglutarate <=> Phenylpyruvate + L-Glutamate (R00694, EC 2.6.1.1, 2.6.1.9). Catalysed by aspartate aminotransferase: AA958_21005; histidinol-phosphate aminotransferase: AA958_05400, AA958_06390, AA958_15940.

Tyrosine biosynthesis, chorismate => HPP => tyrosine (module M00025, partly present):
1) Chorismate => Prephenate. Reaction R01715 (AA958_06050, AA958_21605), as in step 1 of module M00024.
2) Prephenate => 3-(4-Hydroxyphenyl)pyruvate. Prephenate + NAD+ <=> 3-(4-Hydroxyphenyl)pyruvate + CO2 + NADH + H+ (R01728, EC 1.3.1.12). Catalysed by prephenate dehydrogenase: AA958_04910, AA958_31855.
3) 3-(4-Hydroxyphenyl)pyruvate => L-Tyrosine. L-Tyrosine + 2-Oxoglutarate <=> 3-(4-Hydroxyphenyl)pyruvate + L-Glutamate (R00734, EC 2.6.1.1, 2.6.1.9). Catalysed by aspartate aminotransferase: AA958_21005; histidinol-phosphate aminotransferase: AA958_05400, AA958_06390, AA958_15940.

Isoleucine biosynthesis, pyruvate => 2-oxobutanoate (module M00535, partly present):
1) Pyruvate => (R)-2-Methylmalate. Reaction R07399. No gene is listed for this step.
2) (R)-2-Methylmalate => 2-Methylmaleate. (R)-2-Methylmalate <=> 2-Methylmaleate + H2O (R03896, EC 4.2.1.35). Catalysed by 3-isopropylmalate/(R)-2-methylmalate dehydratase large subunit: AA958_25730; 3-isopropylmalate/(R)-2-methylmalate dehydratase small subunit: AA958_25735.
3) 2-Methylmaleate => D-erythro-3-Methylmalate. 2-Methylmaleate + H2O <=> D-erythro-3-Methylmalate (R03898, EC 4.2.1.35). Catalysed by 3-isopropylmalate/(R)-2-methylmalate dehydratase large subunit: AA958_25730; 3-isopropylmalate/(R)-2-methylmalate dehydratase small subunit: AA958_25735.
4) D-erythro-3-Methylmalate => 2-Oxobutanoate. 2-Oxobutanoate + CO2 + NADH + H+ <=> D-erythro-3-Methylmalate + NAD+ (R00994, EC 1.1.1.85). Catalysed by 3-isopropylmalate dehydrogenase: AA958_25615.

Formaldehyde assimilation, ribulose monophosphate pathway (module M00345, partly present):
1) D-Ribulose 5-phosphate + Formaldehyde <=> D-arabino-Hex-3-ulose 6-phosphate. Reaction R05338. No gene is listed for this step.
2) D-arabino-Hex-3-ulose 6-phosphate <=> D-Fructose 6-phosphate. Reaction R05339. No gene is listed for this step.
3) D-Fructose 6-phosphate <=> D-Fructose 1,6-bisphosphate. ATP + D-Fructose 6-phosphate <=> ADP + D-Fructose 1,6-bisphosphate (R00756, EC 2.7.1.11). Catalysed by ATP-dependent phosphofructokinase / diphosphate-dependent phosphofructokinase: AA958_06690, AA958_25110.
4) D-Fructose 1,6-bisphosphate <=> D-Glyceraldehyde 3-phosphate. D-Fructose 1,6-bisphosphate <=> Glycerone phosphate + D-Glyceraldehyde 3-phosphate (R01068, EC 4.1.2.13). Catalysed by fructose-bisphosphate aldolase, class II: AA958_17670, AA958_19720.

Further reactions:
  L-Threonine => 2-Oxobutanoate. L-Threonine <=> 2-Oxobutanoate + Ammonia (R00996, EC 4.3.1.19). Catalysed by threonine dehydratase: AA958_00905, AA958_17295, AA958_22360, AA958_26855.
  L-Methionine => S-Adenosyl-L-methionine. Orthophosphate + Diphosphate + S-Adenosyl-L-methionine <=> ATP + L-Methionine + H2O (R00177, EC 2.5.1.6). Catalysed by S-adenosylmethionine synthetase: AA958_03075.
  S-Adenosyl-L-homocysteine => S-Ribosyl-L-homocysteine. S-Adenosyl-L-homocysteine + H2O <=> S-Ribosyl-L-homocysteine + Adenine (R00194, EC 3.2.2.9). Catalysed by adenosylhomocysteine nucleosidase: AA958_14540.
  L-Arogenate => L-Phenylalanine. L-Arogenate <=> L-Phenylalanine + H2O + CO2 (R00691, EC 4.2.1.51). Catalysed by prephenate dehydratase: AA958_15720.
  O-Acetyl-L-serine + Hydrogen sulfide => L-Cysteine. O-Acetyl-L-serine + Hydrogen sulfide <=> L-Cysteine + Acetate (R00897, EC 2.5.1.47). Catalysed by cysteine synthase: AA958_01830.
  D-Ribose 5-phosphate => 5-Phospho-alpha-D-ribose 1-diphosphate. ATP + D-Ribose 5-phosphate <=> AMP + 5-Phospho-alpha-D-ribose 1-diphosphate (R01049, EC 2.7.6.1). Catalysed by ribose-phosphate pyrophosphokinase: AA958_12005.
  L-Aspartate 4-semialdehyde => L-2,4-Diaminobutanoate. L-Glutamate + L-Aspartate 4-semialdehyde <=> 2-Oxoglutarate + L-2,4-Diaminobutanoate (R06977, EC 2.6.1.76). Catalysed by diaminobutyrate-2-oxoglutarate transaminase: AA958_05305.
  3-Methyl-2-oxobutanoic acid => alpha-Isopropylmalate. alpha-Isopropylmalate + CoA <=> Acetyl-CoA + 3-Methyl-2-oxobutanoic acid + H2O (R01213, EC 2.3.3.13). Catalysed by 2-isopropylmalate synthase: AA958_09250, AA958_25630.
  alpha-Isopropylmalate => (2R,3S)-3-Isopropylmalate. (2R,3S)-3-Isopropylmalate <=> alpha-Isopropylmalate (R10170, EC 4.2.1.33). Catalysed by 3-isopropylmalate/(R)-2-methylmalate dehydratase large subunit: AA958_25730; 3-isopropylmalate/(R)-2-methylmalate dehydratase small subunit: AA958_25735.
  (2R,3S)-3-Isopropylmalate => 4-Methyl-2-oxopentanoate. (2R,3S)-3-Isopropylmalate + NAD+ <=> 4-Methyl-2-oxopentanoate + CO2 + NADH + H+ (R10052, EC 1.1.1.85). Catalysed by 3-isopropylmalate dehydrogenase: AA958_25615.
  L-Aspartate <=> Oxaloacetate. L-Aspartate + 2-Oxoglutarate <=> Oxaloacetate + L-Glutamate (R00355, EC 2.6.1.1). Catalysed by aspartate aminotransferase: AA958_21005.
  L-Glutamate => L-Glutamine. ATP + L-Glutamate + Ammonia <=> ADP + Orthophosphate + L-Glutamine (R00253, EC 6.3.1.2). Catalysed by glutamine synthetase: AA958_03850, AA958_07050, AA958_07130, AA958_07155, AA958_27190, AA958_30365.
  L-Glutamine => L-Glutamate. 2 L-Glutamate + NADP+ <=> L-Glutamine + 2-Oxoglutarate + NADPH + H+ (R00114, EC 1.4.1.13). Catalysed by glutamate synthase (NADPH) large chain: AA958_06125; glutamate synthase (NADPH) small chain: gltD (AA958_06120).
  L-Threonine <=> Glycine. L-Threonine <=> Glycine + Acetaldehyde (R00751, EC 4.1.2.48). Catalysed by threonine aldolase: AA958_02040.
  Glycine <=> L-Serine. 5,10-Methylenetetrahydrofolate + Glycine + H2O <=> Tetrahydrofolate + L-Serine (R00945, EC 2.1.2.1). Catalysed by glycine hydroxymethyltransferase: glyA (AA958_21850), AA958_25375.
  L-Serine => Pyruvate. L-Serine <=> Pyruvate + Ammonia (R00220, EC 4.3.1.17, 4.3.1.19). Catalysed by L-serine dehydratase: AA958_25370; threonine dehydratase: AA958_00905, AA958_17295, AA958_22360, AA958_26855.
  2-Oxoglutarate <=> L-Glutamate. L-Alanine + 2-Oxoglutarate <=> Pyruvate + L-Glutamate (R00258, EC 2.6.1.2). Catalysed by alanine-synthesizing transaminase: AA958_22430.
  (S)-1-Pyrroline-5-carboxylate => L-Proline. L-Proline + NAD+ <=> (S)-1-Pyrroline-5-carboxylate + NADH + H+ (R01248, EC 1.5.1.2). Catalysed by pyrroline-5-carboxylate reductase: AA958_17925.
  O-Phospho-L-serine => L-Cysteine. O-Phospho-L-serine + Hydrogen sulfide <=> L-Cysteine + Orthophosphate (R07274, EC 2.5.1.47). Catalysed by cysteine synthase: AA958_01830.
  L-Histidinol => L-Histidine. L-Histidinol + 2 NAD+ + H2O <=> L-Histidine + 2 NADH + 2 H+ (R01158, EC 1.1.1.23). Catalysed by histidinol dehydrogenase: AA958_06395.
  L-Leucine <=> 4-Methyl-2-oxopentanoate. L-Leucine + 2-Oxoglutarate <=> 4-Methyl-2-oxopentanoate + L-Glutamate (R01090, EC 2.6.1.42). Catalysed by branched-chain amino acid aminotransferase: AA958_03420, AA958_25620.

Modules complete in this genome:
  Valine/isoleucine biosynthesis, pyruvate => valine / 2-oxobutanoate => isoleucine (M00019)
  Serine biosynthesis, glycerate-3P => serine (M00020)
  Histidine biosynthesis, PRPP => histidine (M00026)
  Ornithine biosynthesis, glutamate => ornithine (M00028)
  Ectoine biosynthesis, aspartate => ectoine (M00033)
  Cysteine biosynthesis, homocysteine + serine => cysteine (M00338)
  Citrate cycle, first carbon oxidation, oxaloacetate => 2-oxoglutarate (M00010)
  Glycolysis, core module involving three-carbon compounds (M00002)
  PRPP biosynthesis, ribose-5P => PRPP (M00005)
  Pentose phosphate pathway, non-oxidative phase, fructose-6P => ribose-5P (M00007)
  Proline biosynthesis, glutamate => proline (M00015)
  Lysine biosynthesis, succinyl-DAP pathway, aspartate => lysine (M00016)
  Threonine biosynthesis, aspartate => homoserine => threonine (M00018)
  Isoleucine biosynthesis, threonine => 2-oxobutanoate => isoleucine (M00570)
  Leucine biosynthesis, 2-oxoisovalerate => 2-oxoisocaproate (M00432)
  Arginine biosynthesis, ornithine => arginine (M00844)
